Porphyrin metabolism in Arabidopsis thaliana
Subsystem of Model Exported from COBRA Toolbox (emilpaulitz/PCM), a genome-scale metabolic model of Arabidopsis thaliana. It holds 5 reactions and 10 genes.

- 3 O2, oxygen + 5 H+, proton + 3 [Reduced NADPH---hemoprotein reductase] + Heme -> 3 H2O, water + 3 [Oxidized NADPH---hemoprotein reductase] + Fe2+ + CO + Biliverdin in the chloroplast. protoheme,NADPH---hemoprotein reductase:oxygen oxidoreductase (alpha-methene-oxidizing, hydroxylating) (EC 1.14.14.18), encoded by HO4 or HO3 or TED4. KEGG R00311; MetaNetX MNXR106466. Imported from aragem model, gpr from Uniprot
- 4 H+, proton + 2 Reduced ferredoxin + Biliverdin -> 2 Oxidized ferredoxin + (3Z)-Phytochromobilin in the chloroplast. (3Z)-phytochromobilin:ferredoxin oxidoreductase (EC 1.3.7.4), encoded by HY2. KEGG R03678; MetaNetX MNXR148295. Evidence and GPR from Uniprot or BRENDA
- 3 O2, oxygen + 8 H+, proton + 6 Reduced ferredoxin + Heme -> 3 H2O, water + 6 Oxidized ferredoxin + Fe2+ + CO + Biliverdin in the chloroplast. protoheme,reduced ferredoxin:oxygen oxidoreductase (alpha-methene-oxidizing, hydroxylating) (EC 1.14.15.20), encoded by A0ABD1G529 or A0ABD1G539 or A0ABD1G567. KEGG R11579; MetaNetX MNXR114871. Imported from aragem model, gpr from Uniprot
- O2, oxygen + 2 H+, proton + 2 Reduced ferredoxin + Pheophorbide a -> 2 Oxidized ferredoxin + Red chlorophyll catabolite in the chloroplast. pheophorbide-a,ferredoxin:oxygen oxidoreductase (biladiene-forming) (EC 1.14.15.17), encoded by ACD1. KEGG R08921; MetaNetX MNXR150447. Imported from aragem model, gpr from Uniprot
- 2 S-Adenosylmethionine + Coproporphyrinogen_III -> 2 CO2, carbon dioxide + 2 L-Methionine + Protoporphyrinogen_IX + 2 5'-Deoxyadenosine in the chloroplast. coproporphyrinogen-III:S-adenosyl-L-methionine oxidoreductase(decarboxylating) (EC 1.3.98.3), encoded by Potri.015G090400 or Potri.012G092900. Rhea 15425, 15426; KEGG R06895; MetaNetX MNXR190830. Evidence and GPR from Uniprot or BRENDA